Glucosinolate biosynthesis in an organism or community that the file does not name
Subsystem of 1496.5984.PATRIC.KEGGprot.bhi (csbl/cdifficile_diet_interactions), a genome-scale metabolic model of an organism or community that the file does not name. It holds 6 reactions and 1 gene.
The model file names no subsystems; reactions are grouped by the subsystem or pathway that their identifiers have in BiGG, VMH, KEGG or MetaCyc, so a group may be only a fragment of its pathway.
The model names genes by KEGG entries, such as cdf:CD630_09900. These are probably homologs, not this organism's own genes.

- 2-(2'-Methylthio)ethylmalate ⇌ 3-(2'-Methylthio)ethylmalate in the cytosol. 2-(2'-methylthio)ethylmalate hydroxymutase (EC 5.4.4.-), encoded by cdf:CD630_09900.
- 2-(7'-Methylthio)heptylmalate ⇌ 3-(7'-Methylthio)heptylmalate in the cytosol. 2-(3'-methylthio)heptylmalate hydroxymutase (EC 5.4.4.-), encoded by cdf:CD630_09900.
- 2-(4'-Methylthio)butylmalate ⇌ 3-(4'-Methylthio)butylmalate in the cytosol. 2-(3'-methylthio)butylmalate hydroxymutase (EC 5.4.4.-), encoded by cdf:CD630_09900.
- 2-(5'-Methylthio)pentylmalate ⇌ 3-(5'-Methylthio)pentylmalate in the cytosol. 2-(3'-methylthio)pentylmalate hydroxymutase (EC 5.4.4.-), encoded by cdf:CD630_09900.
- 2-(6'-Methylthio)hexylmalate ⇌ 3-(6'-Methylthio)hexylmalate in the cytosol. 2-(3'-methylthio)hexylmalate hydroxymutase (EC 5.4.4.-), encoded by cdf:CD630_09900.
- 2-(3'-Methylthio)propylmalate ⇌ 3-(3'-Methylthio)propylmalate in the cytosol. 2-(3'-methylthio)propylmalate hydroxymutase (EC 5.4.4.-), encoded by cdf:CD630_09900.